AGORA2 Salmonella enterica subsp enterica serovar Enteritidis str 648902 6 8: Folate metabolism
Organism: Salmonella enterica subsp enterica serovar Enteritidis str 648902 6 8
28 reactions and 31 genes.

1. 4-amino-4-deoxychorismate synthase, EC 2.6.1.85
   chorismate + L-glutamine -> 4-amino-4-deoxychorismate + L-glutamate  (cytosol)
   Genes: 984225.3.3854_21.peg or 984225.3.924_22.peg
   MetaNetX MNXR30623

2. 4-aminobenzoate synthase, EC 4.1.3.38
   4-amino-4-deoxychorismate -> 4-Aminobenzoate + H+ + Pyruvate  (cytosol)
   Genes: 984225.3.1279.peg
   MetaNetX MNXR467

3. dihydropteroate synthase, EC 2.5.1.15
   2-Amino-4-hydroxy-6-hydroxymethyl-7,8-dihydropteridine + 4-Aminobenzoate -> Dihydropteroate + H2O  (cytosol)
   Genes: (SEEE0268_RS35720 or WP_000764713.1) or WP_000445198.1
   MetaNetX MNXR1587

4. dihydrofolate synthase, EC 6.3.2.12
   ATP + Dihydropteroate + L-glutamate -> ADP + 7,8-Dihydrofolate + H+ + phosphate  (cytosol)
   Genes: 984225.3.594_11_19.peg
   MetaNetX MNXR32670

5. dihydrofolate reductase, EC 1.5.1.3
   7,8-Dihydrofolate + NADP+ <-> Folate + NADPH  (cytosol)
   Genes: WP_000624379.1 or SEEE0268_RS34585
   MetaNetX MNXR2269

6. Dihydrofolate Reductase, EC 1.5.1.3
   7,8-Dihydrofolate + H+ + NADPH <-> NADP+ + 5,6,7,8-Tetrahydrofolate  (cytosol)
   Genes: 984225.3.2154_12.peg
   Rhea 15012; KEGG R00939; MetaNetX MNXR97401

7. 5-Formyltetrahydrofolate:L-glutamate N-formiminotransferase
   5-formyltetrahydrofolate(2-) + L-glutamate <-> H+ + N-Formyl-L-glutamate + 5,6,7,8-Tetrahydrofolate  (cytosol)
   Genes: WP_001285173.1 or SEEE0268_RS25000

8. TetrahydrofolateL-glutamate gamma-ligase (ADP-forming), EC 6.3.2.17
   ATP + L-glutamate + 5,6,7,8-Tetrahydrofolate -> ADP + H+ + phosphate + Tetrahydrofolyl-[Glu](2)  (cytosol)
   Genes: 984225.3.594_11_19.peg
   MetaNetX MNXR82872

9. Glutamate formiminotransferase (EC 2.1.2.5) @ Glutamate formyltransferase
   5-Formiminotetrahydrofolate + L-glutamate <-> N-Formimidoyl-L-glutamate + H+ + 5,6,7,8-Tetrahydrofolate  (cytosol)
   Genes: SEEE0268_RS25000 or WP_001285173.1
   MetaNetX MNXR32839

10. Glycine Cleavage System, EC 2.1.2.10
   Glycine + NAD+ + 5,6,7,8-Tetrahydrofolate -> CO2 + 5,10-Methylenetetrahydrofolate + NADH + Ammonium  (cytosol)
   Genes: WP_001266937.1 or WP_000972965.1 or (WP_001028590.1 or SEEE0268_RS25290)
   MetaNetX MNXR83036

11. methylenetetrahydrofolate reductase NADPH2, EC 1.5.1.20
   5-Methyltetrahydrofolate + NADP+ <-> 2 H+ + 5,10-Methylenetetrahydrofolate + NADPH  (cytosol)
   Genes: SEEE0268_RS33620 or WP_000007505.1
   MetaNetX MNXR3645

12. Methylenetetrahydrofolate Dehydrogenase (NADP), EC 1.5.1.5
   5,10-Methylenetetrahydrofolate + NADP+ <-> 5,10-Methenyltetrahydrofolate + NADPH  (cytosol)
   Genes: SEEE0268_RS32175 and SEEE0268_RS32175
   Rhea 22815; KEGG R01220; MetaNetX MNXR101749

13. aminomethyltransferase
   5-formyltetrahydrofolate(2-) + H+ <-> H2O + 5,10-Methenyltetrahydrofolate  (cytosol)
   Genes: SEEE0268_RS25290 or WP_001028590.1
   MetaNetX MNXR2272

14. Methenyltetrahydrofolate Cyclohydrolase, EC 3.5.4.9
   H2O + 5,10-Methenyltetrahydrofolate <-> 10-Formyltetrahydrofolate + H+  (cytosol)
   Genes: SEEE0268_RS32175 and SEEE0268_RS32175
   Rhea 23703; KEGG R01655; MetaNetX MNXR101748

15. Folylpolyglutamate Synthetase (10Fthf), EC 6.3.2.17
   10-Formyltetrahydrofolate + ATP + 4 L-glutamate -> 10-formyltetrahydrofolate-[Glu](5) + ADP + 3 H2O + H+ + phosphate  (cytosol)
   Genes: SEEE0268_RS27455 and SEEE0268_RS27455
   MetaNetX MNXR81305

16. formyltetrahydrofolate deformylase, EC 3.5.1.10
   10-Formyltetrahydrofolate + H2O -> Formate + H+ + 5,6,7,8-Tetrahydrofolate  (cytosol)
   Genes: WP_001191156.1 or SEEE0268_RS40440
   MetaNetX MNXR2317

17. rxn03005
   N2-Formyl-N1-(5-phospho-D-ribosyl)glycinamide + 2 H+ + 5,6,7,8-Tetrahydrofolate <-> N1-(5-Phospho-D-ribosyl)glycinamide + H2O + 5,10-Methenyltetrahydrofolate  (cytosol)
   Genes: WP_001028590.1 or SEEE0268_RS25290

18. dihydropteroate synthase, EC 2.5.1.15
   2-Amino-4-hydroxy-6-hydroxymethyl-7,8-dihydropteridine diphosphate + 4-Aminobenzoate -> Dihydropteroate + Diphosphate  (cytosol)
   Genes: 984225.3.2404.peg
   MetaNetX MNXR69004

19. Meso-diaminopimelate D-dehydrogenase, EC 1.4.1.16
   meso-2,6-Diaminoheptanedioate + H2O + NADP+ <-> H+ + L-2-Amino-6-oxopimelate + NADPH + Ammonium  (cytosol)
   Genes: 984225.3.2696.peg or 984225.3.599.peg
   MetaNetX MNXR93769

20. Dihydroneopterin triphosphate pyrophosphatase, EC 3.6.1.-
   7,8-dihydroneopterin 3-triphosphate(4-) + H2O -> Dihydroneopterin monophosphate + H+ + Diphosphate  (cytosol)
   MetaNetX MNXR1717

21. Dihydroneopterin monophosphate dephosphorylase, EC 3.6.1.-
   Dihydroneopterin monophosphate + H2O -> Dihydroneopterin + phosphate  (cytosol)
   MetaNetX MNXR1716

22. dihydroneopterin aldolase, EC 4.1.2.25
   Dihydroneopterin -> 2-Amino-4-hydroxy-6-hydroxymethyl-7,8-dihydropteridine + glycolaldehyde  (cytosol)
   Genes: 984225.3.2487_7.peg
   MetaNetX MNXR1567

23. 2-amino-4-hydroxy-6-hydroxymethyldihydropteridine diphosphokinase, EC 2.7.6.3
   2-Amino-4-hydroxy-6-hydroxymethyl-7,8-dihydropteridine + ATP -> 2-Amino-4-hydroxy-6-hydroxymethyl-7,8-dihydropteridine diphosphate + AMP + H+  (cytosol)
   Genes: 984225.3.2264.peg
   MetaNetX MNXR55638

24. 5-Formethyltetrahydrofolate Cyclo-Ligase, EC 6.3.3.2
   5-formyltetrahydrofolate(2-) + ATP -> ADP + 5,10-Methenyltetrahydrofolate + phosphate  (cytosol)
   Genes: (SEEE0268_RS36845 or WP_001574944.1) or WP_001263753.1
   Rhea 10491; KEGG R02301; MetaNetX MNXR99668

25. GTP 7, 8-8, 9-Dihydrolase, EC 3.5.4.16
   GTP + H2O -> Formamidopyrimidine nucleoside triphosphate  (cytosol)
   Genes: SEEE0268_RS26750
   MetaNetX MNXR2834

26. Formamidopyrimidine Nucleoside Triphosphate 7, 8-8, 9-Dihydrolase, EC 3.5.4.16
   Formamidopyrimidine nucleoside triphosphate + H2O -> 2,5-Diaminopyrimidine nucleoside triphosphate + Formate + H+  (cytosol)
   Genes: SEEE0268_RS26750
   MetaNetX MNXR85297

27. GTP 7, 8-8, 9-Dihydrolase, EC 3.5.4.16
   2,5-Diaminopyrimidine nucleoside triphosphate -> 2,5-Diamino-6-(5-triphosphoryl-3,4-trihydroxy-2-oxopentyl)- amino-4-oxopyrimidine  (cytosol)
   Genes: SEEE0268_RS26750
   MetaNetX MNXR74388

28. 2-Amino-4-Hydroxy-6- (Erythro-1, 2, 3-Trihydroxypropyl) Dihydropteridine Triphosphate 7, 8-8, 9-Dihydrolase, EC 3.5.4.16
   7,8-dihydroneopterin 3-triphosphate(4-) + H2O -> 2,5-Diamino-6-(5-triphosphoryl-3,4-trihydroxy-2-oxopentyl)- amino-4-oxopyrimidine  (cytosol)
   Genes: SEEE0268_RS26750
   MetaNetX MNXR74304